Pathway: Biosynthesis of nucleotide sugars - Streptomyces griseofuscus
KEGG pathway sgf01250
Organism: Streptomyces griseofuscus (Prokaryotes > Bacteria > Actinomycetota > Streptomyces)
The steps and any description are KEGG's general ones. This genome's genes are matched to them by orthology.
Class: Pathway map

[UDP-MurNAc biosynthesis, Fru-6P => UDP-MurNAc (module M00995, complete in this genome)]
(1) D-Fructose 6-phosphate => D-Glucosamine 6-phosphate. L-Glutamine + D-Fructose 6-phosphate <=> L-Glutamate + D-Glucosamine 6-phosphate (R00768, EC 2.6.1.16). Catalysed by glutamine---fructose-6-phosphate transaminase (isomerizing): glmS_2 (HEP81_03220), glmS_3 (HEP81_05008).
(2) D-Glucosamine 6-phosphate => alpha-D-Glucosamine 1-phosphate. alpha-D-Glucosamine 1-phosphate <=> D-Glucosamine 6-phosphate (R02060, EC 5.4.2.10). Catalysed by phosphoglucosamine mutase: HEP81_03223.
(3) alpha-D-Glucosamine 1-phosphate => N-Acetyl-alpha-D-glucosamine 1-phosphate. Acetyl-CoA + alpha-D-Glucosamine 1-phosphate <=> CoA + N-Acetyl-alpha-D-glucosamine 1-phosphate (R05332, EC 2.3.1.157). Catalysed by bifunctional UDP-N-acetylglucosamine pyrophosphorylase / glucosamine-1-phosphate N-acetyltransferase: glmU (HEP81_04528).
(4) N-Acetyl-alpha-D-glucosamine 1-phosphate => UDP-N-acetyl-alpha-D-glucosamine. UTP + N-Acetyl-alpha-D-glucosamine 1-phosphate <=> Diphosphate + UDP-N-acetyl-alpha-D-glucosamine (R00416, EC 2.7.7.23). Catalysed by bifunctional UDP-N-acetylglucosamine pyrophosphorylase / glucosamine-1-phosphate N-acetyltransferase: glmU.
(5) UDP-N-acetyl-alpha-D-glucosamine => UDP-N-acetyl-3-(1-carboxyvinyl)-D-glucosamine. Phosphoenolpyruvate + UDP-N-acetyl-alpha-D-glucosamine <=> UDP-N-acetyl-3-(1-carboxyvinyl)-D-glucosamine + Orthophosphate (R00660, EC 2.5.1.7). Catalysed by UDP-N-acetylglucosamine 1-carboxyvinyltransferase: HEP81_01986, murA_1 (HEP81_04877), murA_2 (HEP81_08017).
(6) UDP-N-acetyl-3-(1-carboxyvinyl)-D-glucosamine => UDP-N-acetylmuramate. UDP-N-acetylmuramate + NAD+ <=> UDP-N-acetyl-3-(1-carboxyvinyl)-D-glucosamine + NADH + H+ (R03191, EC 1.3.1.98). Catalysed by UDP-N-acetylmuramate dehydrogenase: HEP81_03289. Alternatively: UDP-N-acetylmuramate + NADP+ <=> UDP-N-acetyl-3-(1-carboxyvinyl)-D-glucosamine + NADPH + H+ (R03192, EC 1.3.1.98). Catalysed by UDP-N-acetylmuramate dehydrogenase: HEP81_03289.

[UDP-Glc biosynthesis, Glc => UDP-Glc (module M00549, complete in this genome)]
(1) alpha-D-Glucose => alpha-D-Glucose 6-phosphate. ATP + alpha-D-Glucose <=> ADP + alpha-D-Glucose 6-phosphate (R01786, EC 2.7.1.2). Catalysed by glucokinase: HEP81_01715, HEP81_04238, HEP81_05641, HEP81_06818. Alternatively: Polyphosphate + alpha-D-Glucose <=> Polyphosphate + alpha-D-Glucose 6-phosphate (R02189, EC 2.7.1.63). Catalysed by polyphosphate glucokinase: HEP81_02948.
(2) alpha-D-Glucose 6-phosphate => D-Glucose 1-phosphate. D-Glucose 1-phosphate <=> alpha-D-Glucose 6-phosphate (R00959, EC 5.4.2.2). Catalysed by phosphoglucomutase: HEP81_07153.
(3) D-Glucose 1-phosphate => UDP-glucose. UTP + D-Glucose 1-phosphate <=> Diphosphate + UDP-glucose (R00289, EC 2.7.7.9). Catalysed by UTP--glucose-1-phosphate uridylyltransferase: HEP81_04463, HEP81_05192.

[GDP-Man biosynthesis, Fru-6P => GDP-Man (module M01000, complete in this genome)]
(1) D-Fructose 6-phosphate <=> D-Mannose 6-phosphate. D-Mannose 6-phosphate <=> D-Fructose 6-phosphate (R00772, EC 5.3.1.8). Catalysed by mannose-6-phosphate isomerase: manA (HEP81_04792).
(2) D-Mannose 6-phosphate <=> D-Mannose 1-phosphate (R01818, EC 5.4.2.8). Catalysed by phosphomannomutase: HEP81_03055, HEP81_04789; mannose-1-phosphate guanylyltransferase / phosphomannomutase: HEP81_06411.
(3) D-Mannose 1-phosphate => GDP-mannose. GTP + D-Mannose 1-phosphate <=> Diphosphate + GDP-mannose (R00885, EC 2.7.7.13). Catalysed by mannose-1-phosphate guanylyltransferase: HEP81_04777; mannose-1-phosphate guanylyltransferase / phosphomannomutase: HEP81_06411.

[UDP-Gal biosynthesis, Gal => UDP-Gal (module M00554, complete in this genome)]
(1) alpha-D-Galactose => alpha-D-Galactose 1-phosphate. ATP + alpha-D-Galactose <=> ADP + alpha-D-Galactose 1-phosphate (R01092, EC 2.7.1.6). Catalysed by galactokinase: galK (HEP81_04513).
(2) alpha-D-Galactose 1-phosphate => UDP-alpha-D-galactose. UDP-glucose + alpha-D-Galactose 1-phosphate <=> D-Glucose 1-phosphate + UDP-alpha-D-galactose (R00955, EC 2.7.7.12). Catalysed by UDPglucose--hexose-1-phosphate uridylyltransferase: HEP81_04511.

[dTDP-L-mycarose biosynthesis (module M00798, partly present)]
(1) dTDP-4-oxo-6-deoxy-D-glucose => dTDP-3,4-dioxo-2,6-dideoxy-D-glucose. dTDP-4-oxo-6-deoxy-D-glucose <=> dTDP-3,4-dioxo-2,6-dideoxy-D-glucose + H2O (R05518, EC 4.2.1.159). Catalysed by dTDP-4-dehydro-6-deoxy-alpha-D-glucopyranose 2,3-dehydratase: HEP81_07930.
(2) dTDP-3,4-dioxo-2,6-dideoxy-D-glucose => dTDP-4-oxo-2,6-dideoxy-D-allose. dTDP-3,4-dioxo-2,6-dideoxy-D-glucose + NADPH + H+ <=> dTDP-4-oxo-2,6-dideoxy-D-allose + NADP+ (R11051, EC 1.1.1.-). Catalysed by NDP-hexose C3-ketoreductase / dTDP-4-oxo-2-deoxy-alpha-D-pentos-2-ene 2,3-reductase: HEP81_07906.
(3) dTDP-4-oxo-2,6-dideoxy-D-allose => dTDP-3-methyl-4-oxo-2,6-dideoxy-D-glucose. S-Adenosyl-L-methionine + dTDP-4-oxo-2,6-dideoxy-D-allose <=> S-Adenosyl-L-homocysteine + dTDP-3-methyl-4-oxo-2,6-dideoxy-D-glucose (R08933, EC 2.1.1.-). Catalysed by NDP-4-keto-2,6-dideoxyhexose 3-C-methyltransferase: HEP81_07904.
(4) dTDP-3-methyl-4-oxo-2,6-dideoxy-D-glucose <=> dTDP-3-methyl-4-oxo-2,6-dideoxy-L-allose (R08934, EC 5.1.3.-). Catalysed by 5-epimerase: HEP81_07923.
(5) dTDP-3-methyl-4-oxo-2,6-dideoxy-L-allose => dTDP-L-mycarose. Reaction R06436. No gene is listed for this step.

[dTDP-L-oleandrose biosynthesis (module M00799, partly present)]
(1) dTDP-4-oxo-6-deoxy-D-glucose => dTDP-3,4-dioxo-2,6-dideoxy-D-glucose. Reaction R05518 (HEP81_07930), as in step 1 of module M00798.
(2) dTDP-3,4-dioxo-2,6-dideoxy-D-glucose => dTDP-4-oxo-2,6-dideoxy-D-allose. Reaction R11051 (HEP81_07906), as in step 2 of module M00798.
(3) dTDP-4-oxo-2,6-dideoxy-D-allose <=> dTDP-4-oxo-2,6-dideoxy-L-mannose (R06433, EC 5.1.3.-). Catalysed by 5-epimerase: HEP81_07923.
(4) dTDP-4-oxo-2,6-dideoxy-L-mannose => dTDP-3-O-methyl-4-oxo-2,6-dideoxy-L-mannose. S-Adenosyl-L-methionine + dTDP-4-oxo-2,6-dideoxy-L-mannose <=> S-Adenosyl-L-homocysteine + dTDP-3-O-methyl-4-oxo-2,6-dideoxy-L-mannose (R11041, EC 2.1.1.-). Catalysed by 3-O-methyltransferase: HEP81_07922.
(5) dTDP-3-O-methyl-4-oxo-2,6-dideoxy-L-mannose => dTDP-L-oleandrose. Reaction R11042. No gene is listed for this step.

[UDP-GalNAcA biosynthesis, UDP-GlcNAc => UDP-GalNAcA (module M01036, partly present)]
(1) UDP-N-acetyl-alpha-D-glucosamine => UDP-N-acetyl-2-amino-2-deoxy-D-glucuronate. UDP-N-acetyl-alpha-D-glucosamine + 2 NAD+ + H2O <=> UDP-N-acetyl-2-amino-2-deoxy-D-glucuronate + 2 NADH + 2 H+ (R00421, EC 1.1.1.136). Catalysed by UDP-N-acetyl-D-glucosamine dehydrogenase: HEP81_00475, HEP81_02049, HEP81_03185.
(2) UDP-N-acetyl-2-amino-2-deoxy-D-glucuronate <=> UDP-N-acetyl-D-galactosaminuronic acid (R08706, EC 5.1.3.45). Catalysed by UDP-N-acetylglucosamine/UDP-N-acetyl-alpha-D-glucosaminouronate 4-epimerase: galE_2 (HEP81_02050).
(3) From the substrate of step 1: UDP-N-acetyl-alpha-D-glucosamine <=> UDP-N-acetyl-D-galactosamine (R00418, EC 5.1.3.7). Catalysed by UDP-N-acetylglucosamine/UDP-N-acetyl-alpha-D-glucosaminouronate 4-epimerase: galE_2.
(4) UDP-N-acetyl-D-galactosamine => UDP-N-acetyl-D-galactosaminuronic acid. Reaction R06894. No gene is listed for this step.

[dTDP-Qui4NAc biosynthesis, Glc-1P => dTDP-Qui4NAc (module M01026, partly present)]
(1) D-Glucose 1-phosphate => dTDP-glucose. dTTP + D-Glucose 1-phosphate <=> Diphosphate + dTDP-glucose (R02328, EC 2.7.7.24). Catalysed by glucose-1-phosphate thymidylyltransferase: HEP81_07929.
(2) dTDP-glucose => dTDP-4-oxo-6-deoxy-D-glucose. dTDP-glucose <=> dTDP-4-oxo-6-deoxy-D-glucose + H2O (R06513, EC 4.2.1.46). Catalysed by dTDP-glucose 4,6-dehydratase: HEP81_04595, rfbB (HEP81_07901).
(3) dTDP-4-oxo-6-deoxy-D-glucose => dTDP-4-amino-4,6-dideoxy-D-glucose. dTDP-4-amino-4,6-dideoxy-D-glucose + 2-Oxoglutarate <=> dTDP-4-oxo-6-deoxy-D-glucose + L-Glutamate (R02773, EC 2.6.1.33). Catalysed by dTDP-4-amino-4,6-dideoxy-D-glucose transaminase: HEP81_07915.
(4) dTDP-4-amino-4,6-dideoxy-D-glucose => dTDP-4-acetamido-4,6-dideoxy-D-glucose. Reaction R10174. No gene is listed for this step.

[Further reactions]
* N-Acetyl-D-mannosamine 6-phosphate => N-Acetylneuraminate 9-phosphate. N-Acetylneuraminate 9-phosphate + Orthophosphate <=> N-Acetyl-D-mannosamine 6-phosphate + Phosphoenolpyruvate + H2O (R04435, EC 2.5.1.56). Catalysed by N-acetylneuraminate synthase: HEP81_03086.
* dTDP-3,4-dioxo-2,6-dideoxy-D-glucose => dTDP-4-oxo-2,6-dideoxy-D-glucose. dTDP-3,4-dioxo-2,6-dideoxy-D-glucose + NADPH + H+ <=> dTDP-4-oxo-2,6-dideoxy-D-glucose + NADP+ (R05526, EC 1.1.1.384). Catalysed by dTDP-3,4-didehydro-2,6-dideoxy-alpha-D-glucose 3-reductase: HEP81_07919.
* dTDP-3-N,N-dimethylamino-2,3,6-trideoxy-4-keto-D-glucose <=> dTDP-3-N,N-dimethylamino-4-oxo-2,3,6-trideoxy-L-allose (R11046, EC 5.1.3.-). Catalysed by 5-epimerase: HEP81_07923.
* dTDP-4-amino-4,6-dideoxy-D-glucose => dTDP-3-oxo-4,6-dideoxy-D-glucose. dTDP-4-amino-4,6-dideoxy-D-glucose + S-Adenosyl-L-methionine + Reduced acceptor <=> dTDP-3-oxo-4,6-dideoxy-D-glucose + Ammonia + L-Methionine + 5'-Deoxyadenosine + Acceptor (R08583, EC 4.3.1.30). Catalysed by dTDP-4-amino-4,6-dideoxy-D-glucose ammonia-lyase: desII (HEP81_07916).
* 1,6-Anhydro-N-acetyl-beta-muramate => N-Acetylmuramic acid 6-phosphate. ATP + 1,6-Anhydro-N-acetyl-beta-muramate + H2O <=> ADP + N-Acetylmuramic acid 6-phosphate (R12755, EC 2.7.1.170). Catalysed by anhydro-N-acetylmuramic acid kinase: HEP81_01221.
* N-Acetyl-D-mannosamine => N-Acetylneuraminate. N-Acetylneuraminate + Orthophosphate <=> N-Acetyl-D-mannosamine + Phosphoenolpyruvate + H2O (R01804, EC 2.5.1.56). Catalysed by N-acetylneuraminate synthase: HEP81_03086.
* UDP-glucose => UDP-glucuronate. UDP-glucose + H2O + 2 NAD+ <=> UDP-glucuronate + 2 NADH + 2 H+ (R00286, EC 1.1.1.22). Catalysed by UDPglucose 6-dehydrogenase: HEP81_04765.
* UDP-glucose <=> UDP-alpha-D-galactose (R00291, EC 5.1.3.2). Catalysed by UDP-glucose 4-epimerase: galE_1 (HEP81_01181), HEP81_03473, galE_3 (HEP81_04512), galE_4 (HEP81_04846), HEP81_07365.
* dTDP-3-amino-2,3,6-trideoxy-C-methyl-D-erythro-hexopyranos-4-ulose <=> dTDP-L-4-oxovancosamine (R06628, EC 5.1.3.-). Catalysed by 5-epimerase: HEP81_07923.
* dTDP-3-amino-2,3,6-trideoxy-4-keto-D-glucose <=> dTDP-3-amino-4-oxo-2,3,6-trideoxy-L-allose (R11138). Catalysed by 5-epimerase: HEP81_07923.
* dTDP-6-deoxy-beta-L-talose <=> dTDP-L-rhamnose (R10279, EC 5.1.3.25). Catalysed by dTDP-L-rhamnose 4-epimerase: HEP81_07241.
* alpha-D-Glucose 6-phosphate <=> D-Fructose 6-phosphate (R13199, EC 5.3.1.9). Catalysed by glucose-6-phosphate isomerase: HEP81_01244, HEP81_05845.
* D-Fructose => D-Fructose 6-phosphate. ATP + D-Fructose <=> ADP + D-Fructose 6-phosphate (R00760, EC 2.7.1.4). Catalysed by fructokinase: HEP81_05831.

[Modules complete in this genome]
* UDP-Glc biosynthesis, Glc => UDP-Glc (M00549)
* UDP-Gal biosynthesis, Gal => UDP-Gal (M00554)
* UDP-GlcNAc biosynthesis, prokaryotes, Fru-6P => UDP-GlcNAc (M00909)
* UDP-MurNAc biosynthesis, Fru-6P => UDP-MurNAc (M00995)
* GDP-Man biosynthesis, Fru-6P => GDP-Man (M01000)
